One subsystem of C_beijerinckii_791 (DriesClose/Validation-PaRMMoSaHN), a genome-scale metabolic model of an organism or community that the file does not name: 8 reactions and 13 genes.

1. ATP:L-aspartate 4-phosphotransferase, EC 2.7.2.4
   ATP + L-Aspartate <-> ADP + 4-Phospho-L-aspartate  (cytosol)
   Genes: HFBJIN_06800

2. L-Aspartate-4-semialdehyde:NADP+ oxidoreductase (phosphorylating), EC 1.2.1.11
   Phosphate + NADP + L-Aspartate4-semialdehyde <-> H+ + NADPH + 4-Phospho-L-aspartate  (cytosol)
   Genes: HFBJIN_02905 or HFBJIN_09285

3. L-Aspartate-4-semialdehyde hydro-lyase (adding pyruvate and cyclizing), EC 4.3.3.7, 4.2.1.52
   Pyruvate + L-Aspartate4-semialdehyde -> H2O + H+ + (2S,4S)-4-Hydroxy-2,3,4,5-tetrahydrodipicolinate  (cytosol)
   Genes: HFBJIN_09280 or HFBJIN_24345 or HFBJIN_26000

4. 2,3,4,5-Tetrahydrodipicolinate:NAD+ oxidoreductase, EC 1.17.1.8, 1.3.1.26
   H+ + NADH + (2S,4S)-4-Hydroxy-2,3,4,5-tetrahydrodipicolinate -> H2O + NAD + tetrahydrodipicolinate  (cytosol)
   Genes: HFBJIN_09275 or HFBJIN_15265

5. 2,3,4,5-Tetrahydrodipicolinate:NADP+ oxidoreductase, EC 1.17.1.8, 1.3.1.26
   H+ + NADPH + (2S,4S)-4-Hydroxy-2,3,4,5-tetrahydrodipicolinate -> H2O + NADP + tetrahydrodipicolinate  (cytosol)
   Genes: HFBJIN_09275 or HFBJIN_15265

6. LL-2,6-Diaminoheptanedioate 2-epimerase, EC 5.1.1.7
   LL-2,6-Diaminopimelate <-> meso-2,6-Diaminopimelate  (cytosol)
   Genes: HFBJIN_08650

7. meso-2,6-diaminoheptanedioate carboxy-lyase (L-lysine-forming), EC 4.1.1.20
   H+ + meso-2,6-Diaminopimelate -> CO2 + L-Lysine  (cytosol)
   Genes: HFBJIN_24400

8. N-Succinyl-L-2,6-diaminoheptanedioate:2-oxoglutarate amino-transferase, EC 2.6.1.17
   2-Oxoglutarate + N-Succinyl-L-2,6-diaminopimelate <-> L-Glutamate + N-Succinyl-L-2-amino-6-oxopimelate  (cytosol)
   Genes: HFBJIN_22345 or HFBJIN_22985 or HFBJIN_25260

Subsystem: L-lysine biosynthesis I